Organism: Escherichia coli
Category: Metabolite Pathway / Metabolic

Description
Phospholipids are membrane components in E. coli. The major phospholipids of E. coli are phosphatidylethanolamine, phosphatidylglycerol, and cardiolipin. All phospholipids contain sn-glycerol-3-phosphate esterified with fatty acids at the sn-1 and sn-2 positions. The reaction starts from a glycerone phosphate (dihydroxyacetone phosphate) produced in glycolysis. The glycerone phosphate is transformed into an sn-glycerol 3-phosphate (glycerol 3 phosphate) by NADPH-driven glycerol-3-phosphate dehydrogenase. sn-Glycerol 3-phosphate is transformed to a 1-acyl-sn-glycerol 3-phosphate (lysophosphatidic acid). This can be achieved by an sn-glycerol-3-phosphate acyltransferase that interacts either with a long-chain acyl-CoA or with an acyl-[acp]. The 1-acyl-sn-glycerol 3-phosphate is transformed into a 1,2-diacyl-sn-glycerol 3-phosphate (phosphatidic acid) through a 1-acylglycerol-3-phosphate O-acyltransferase. This compound is then converted into a CPD-diacylglycerol through a CTP phosphatidate cytididyltransferase. CPD-diacylglycerol can be transformed either into an L-1-phosphatidylserine or an L-1-phosphatidylglycerol-phosphate through a phosphatidylserine synthase or a phosphatidylglycerophosphate synthase, respectively. The L-1-phosphatidylserine transforms into L-1-phosphatidylethanolamine through a phosphatidylserine decarboxylase. On the other hand, L-1-phosphatidylglycerol-phosphate gets transformed into an L-1-phosphatidyl-glycerol through a phosphatidylglycerophosphatase. These 2 products combine to produce a cardiolipin and an ethanolamine. The L-1 phosphatidyl-glycerol can also interact with cardiolipin synthase resulting in a glycerol and a cardiolipin.

Proteins
1-acyl-sn-glycerol-3-phosphate acyltransferase (plsC, P26647); Glycerol-3-phosphate dehydrogenase [NAD(P)+] (gpsA, P0A6S7); Phosphatidylglycerophosphatase A (pgpA, P18200); CDP-diacylglycerol--serine O-phosphatidyltransferase (pssA, P23830); Acyl carrier protein (acpP, P0A6A8); Glycerol-3-phosphate acyltransferase (plsB, P0A7A7); CDP-diacylglycerol--glycerol-3-phosphate 3-phosphatidyltransferase (pgsA, P0ABF8); cardiolipin synthase c (clsC, P75919); Phosphatidate cytidylyltransferase (cdsA, P0ABG1); Phosphatidylserine decarboxylase proenzyme (psd, P0A8K1); Phosphatidylglycerophosphatase B (pgpB, P0A924)

Metabolites
CDP-DG(19:1(9Z)/18:1(9Z)); CL(15:0cyclo/18:1(9Z)/17:0cycw7c/18:1(9Z)); Carbon dioxide; Coenzyme A; Cytidine monophosphate; Cytidine triphosphate; DG(19:1(9Z)/18:1(9Z)/0:0); Dihydroxyacetone phosphate; Ethanolamine; Glycerol 3-phosphate; Hydrogen Ion; L-Serine; LPA(18:1(9Z)/0:0); NADP; NADPH; Octadecenoyl-CoA (N-C18:1CoA); PE(15:0/17:0cycw7c); PG(18:1(9Z)/18:1(9Z)); PGP(18:1(9Z)/18:1(9Z)); PS(17:0/16:0); PS(19:iso/18:1(9Z)); Phosphate; Pyrophosphate; Stearoyl-CoA; Water

Reactions
1. Dihydroxyacetone phosphate + Hydrogen Ion + NADPH => NADP + Glycerol 3-phosphate; catalyst: glycerol-3-phosphate dehydrogenase (aerobic) (gpsA); EC 1.1.1.94
2. Acyl carrier protein (acpP) + Glycerol 3-phosphate => Acyl carrier protein (acpP) + LPA(18:1(9Z)/0:0); catalyst: Glycerol-3-phosphate acyltransferase (plsB)
3. LPA(18:1(9Z)/0:0) + Stearoyl-CoA => Coenzyme A + DG(19:1(9Z)/18:1(9Z)/0:0); catalyst: 1-acyl-sn-glycerol-3-phosphate acyltransferase (plsC)
4. Cytidine triphosphate + Hydrogen Ion + DG(19:1(9Z)/18:1(9Z)/0:0) => CDP-DG(19:1(9Z)/18:1(9Z)) + Pyrophosphate; catalyst: Phosphatidate cytidylyltransferase (cdsA)
5. CDP-DG(19:1(9Z)/18:1(9Z)) + Glycerol 3-phosphate => Cytidine monophosphate + Hydrogen Ion + PGP(18:1(9Z)/18:1(9Z)); catalyst: CDP-diacylglycerol--glycerol-3-phosphate 3-phosphatidyltransferase (pgsA)
6. Water + PGP(18:1(9Z)/18:1(9Z)) => PG(18:1(9Z)/18:1(9Z)) + Phosphate; catalyst: phosphatidylglycerophosphatase (pgpB, pgpA)
7. CDP-DG(19:1(9Z)/18:1(9Z)) + L-Serine => Cytidine monophosphate + Hydrogen Ion + PS(19:iso/18:1(9Z)); catalyst: CDP-diacylglycerol--serine O-phosphatidyltransferase (pssA)
8. Acyl carrier protein (acpP) + LPA(18:1(9Z)/0:0) => Acyl carrier protein (acpP) + DG(19:1(9Z)/18:1(9Z)/0:0); catalyst: 1-acyl-sn-glycerol-3-phosphate acyltransferase (plsC)
9. Octadecenoyl-CoA (N-C18:1CoA) + Glycerol 3-phosphate => Coenzyme A + LPA(18:1(9Z)/0:0); catalyst: Glycerol-3-phosphate acyltransferase (plsB)
10. Hydrogen Ion + PS(17:0/16:0) => PE(15:0/17:0cycw7c) + Carbon dioxide; catalyst: Phosphatidylserine decarboxylase proenzyme (psd)
11. PG(18:1(9Z)/18:1(9Z)) + PE(15:0/17:0cycw7c) => Ethanolamine + CL(15:0cyclo/18:1(9Z)/17:0cycw7c/18:1(9Z)); catalyst: cardiolipin synthase c (clsC)

Linked pathways
glycolysis and pyruvate dehydrogenase (SMP00807)

References
PMID 26443744, PMID 8041620, PMID 9278503, PMID 16738553, PMID 10074094, PMID 6251087, PMID 6997313, PMID 1557036, PMID 2995358, PMID 2002065, PMID 9205837, PMID 3042771, PMID 7610040, PMID 3003065, PMID 8195097, PMID 9097040, PMID 2846511, PMID 8940025

Pathway: Phospholipid Biosynthesis CL(15:0cycw5/18:1(9Z)/17:0cycw7/18:1(9Z)) (SMP0001187, PW001171)